AGORA2 Escherichia coli 042: Tryptophan metabolism
Organism: Escherichia coli 042
18 reactions and 28 genes.

reaction | equation | compartment | EC | gene rule | PMID
5HLTDL: 5-Hydroxy-L-Tryptophan Decarboxy-Lyase | 5-hydroxy-L-tryptophan + proton => Carbon dioxide + Serotonin | cytosol | 4.1.1.28 | EC042_RS23100 or WP_001005578.1 | -
5HXKYNDCL: 5-Hydroxykynurenamine Decarboxy-Lyase | 5-hydroxykynurenine + proton => 5-Hydroxykynurenamine + Carbon dioxide | cytosol | 4.1.1.28 | WP_001005578.1 or EC042_RS23100 | -
ACACT1r: Acetyl Coenzyme A C-Acetyltransferase | 2 Acetyl-CoA <=> Acetoacetyl-CoA + Coenzyme A | cytosol | 2.3.1.9 | (WP_000438753.1 or EC042_RS13805 or WP_000531922.1 or EC042_RS22485 or EC042_RS13205) or (EC042_RS13805 or WP_000656000.1 or WP_000786528.1 or EC042_RS22485 or EC042_RS13205 or EC042_RS16250) | -
ANS: anthranilate synthase | chorismate + L-glutamine => anthranilate + L-glutamate + proton + Pyruvate | cytosol | 4.1.3.27 | 216592.3.1439_2_5.peg or 216592.3.1440_1.peg | -
ANPRT: anthranilate phosphoribosyltransferase | anthranilate + 5-Phospho-alpha-D-ribose 1-diphosphate => Diphosphate + N-(5-Phospho-D-ribosyl)anthranilate | cytosol | 2.4.2.18 | 216592.3.1439_2_5.peg | -
PRAI: phosphoribosylanthranilate isomerase | N-(5-Phospho-D-ribosyl)anthranilate <=> 1-(2-Carboxyphenylamino)-1-deoxy-D-ribulose 5-phosphate | cytosol | 5.3.1.24 | 216592.3.1438_9_6.peg | -
IGPS: indole-3-glycerol-phosphate synthase | 1-(2-Carboxyphenylamino)-1-deoxy-D-ribulose 5-phosphate + proton => C-(3-Indolyl)-glycerol 3-phosphate + Carbon dioxide + Water | cytosol | 4.1.1.48 | 216592.3.1438_9_6.peg | -
TRPS1: tryptophan synthase (indoleglycerol phosphate) | C-(3-Indolyl)-glycerol 3-phosphate + L-serine => Glyceraldehyde 3-phosphate + Water + L-tryptophan | cytosol | 4.2.1.20 | 216592.3.1436_10.peg or 216592.3.1437_11.peg | -
TRPS3r: (1S,2R)-1-C-(indol-3-yl)glycerol 3-phosphate | C-(3-Indolyl)-glycerol 3-phosphate <=> Glyceraldehyde 3-phosphate + Indole | cytosol | 4.2.1.20 | (EC042_RS07300 and EC042_RS07295) or EC042_RS02120 | -
TRPS2: tryptophan synthase (indole) | Indole + L-serine => Water + L-tryptophan | cytosol | 4.2.1.122, 4.2.1.20 | (EC042_RS07300 and EC042_RS07295) or EC042_RS02120 | -
LTDCL: L-Tryptophan Decarboxy-Lyase | proton + L-tryptophan => Carbon dioxide + Tryptamine | cytosol | 4.1.1.28 | EC042_RS23100 or WP_001005578.1 | -
L_TRPCOO: Tryptophan 2-monooxygenase | O2 + L-tryptophan => Carbon dioxide + Water + Indole-3-acetamide | cytosol | 1.13.12.3 | - | -
TRPAS2i: Tryptophanase (L-tryptophan) irreversible | Water + L-tryptophan => Indole + Ammonium + Pyruvate | cytosol | - | - | -
ANS2: anthranilate synthase 2 | chorismate + Ammonium => anthranilate + Water + proton + Pyruvate | cytosol | 4.1.3.27 | (EC042_RS07310 and EC042_RS07315) or (WP_000052209.1 or EC042_RS01950) | -
FEDHPNTOR: 5-(2-Formylethyl)-4,6-dihydroxypicolinate: NADP+ Oxidoreductase | 5-(beta-Formylethyl)-4,6-dihydroxypicolinate + Water + Nicotinamide adenine dinucleotide phosphate <=> 5-(beta-Carboxyethyl)-4,6-dihydroxypicolinate + 2 proton + Nicotinamide adenine dinucleotide phosphate - reduced | cytosol | - | WP_000799946.1 or EC042_RS19695 or WP_001289165.1 | -
FEDHPOR: 5-(2-Formylethyl)-4,6-dihydroxypicolinate: NAD+ Oxidoreductase | 5-(beta-Formylethyl)-4,6-dihydroxypicolinate + Water + Nicotinamide adenine dinucleotide <=> 5-(beta-Carboxyethyl)-4,6-dihydroxypicolinate + 2 proton + Nicotinamide adenine dinucleotide - reduced | cytosol | - | WP_001289165.1 or EC042_RS19695 or WP_000799946.1 | -
HMR_4227: Catalase | 2 3-hydroxyanthranilate + 4 O2 => Cinnavalininate + 2 Hydrogen peroxide + 4 proton + 2 superoxide | cytosol | 1.11.1.6 | EC042_RS23035 or EC042_RS10070 | -
PCLAD: Picolinic Acid Decarboxylase | cis,cis-2-amino-3-(3-oxoprop-1-enyl)but-2-enedioate + proton => 2-aminomuconate 6-semialdehyde(1-) + Carbon dioxide | cytosol | 4.1.1.45 | WP_001306318.1 | -

Genes: EC042_RS23100, WP_001005578.1, WP_000438753.1, EC042_RS13805, WP_000531922.1, EC042_RS22485, EC042_RS13205, WP_000656000.1, WP_000786528.1, EC042_RS16250, 216592.3.1439_2_5.peg, 216592.3.1440_1.peg, EC042_RS07310, EC042_RS07315, WP_000052209.1, EC042_RS01950, WP_000799946.1, EC042_RS19695, WP_001289165.1, EC042_RS23035, EC042_RS10070, 216592.3.1438_9_6.peg, WP_001306318.1, 216592.3.1436_10.peg, 216592.3.1437_11.peg, EC042_RS07300, EC042_RS07295, EC042_RS02120